Tyrosine, Tryptophan, and Phenylalanine Metabolism in an organism or community that the file does not name
Subsystem of YT_bin_42_pep (JianfengLiu1/Biohydrogen_GEMs_iMeta), a genome-scale metabolic model of an organism or community that the file does not name. It holds 3 reactions and 2 genes.
The model file names no subsystems; reactions are grouped by the subsystem or pathway that their identifiers have in BiGG, VMH, KEGG or MetaCyc, so a group may be only a fragment of its pathway.

1. Phenylalanine transaminase (PHETA1), EC 2.6.1.1, 2.6.1.5, 2.6.1.57, 2.6.1.9
   2-Oxoglutarate + L-Phenylalanine ⇌ L-Glutamate + Phenylpyruvate  (cytosol)
   Genes: YT_bin_42_GM001448

2. Tyrosine transaminase (TYRTA), EC 2.6.1.1, 2.6.1.5, 2.6.1.57, 2.6.1.9
   2-Oxoglutarate + L-Tyrosine ⇌ 3-(4-Hydroxyphenyl)pyruvate + L-Glutamate  (cytosol)
   Genes: YT_bin_42_GM001448

3. Tryptophanase (L-tryptophan) (TRPAS2), EC 4.1.99.1
   H2O + L-Tryptophan ⇌ Indole + Ammonium + Pyruvate  (cytosol)
   Genes: YT_bin_42_GM001392

Genes: YT_bin_42_GM001448, YT_bin_42_GM001392